# DNA replication - Streptomyces sp. CMC78
KEGG pathway stcm03030
Organism: Streptomyces sp. CMC78 (Prokaryotes > Bacteria > Actinomycetota > Streptomyces)
Genes are placed on KEGG's reference pathway by orthology. The organism may not use every step.
Only part of this genome's gene assignments is listed here.
Class: Genetic Information Processing > Replication and repair

A complex network of interacting proteins and enzymes is required for DNA replication. Generally, DNA replication follows a multistep enzymatic pathway. At the DNA replication fork, a DNA helicase (DnaB or MCM complex) precedes the DNA synthetic machinery and unwinds the duplex parental DNA in cooperation with the SSB or RPA. On the leading strand, replication occurs continuously in a 5 to 3 direction, whereas on the lagging strand, DNA replication occurs discontinuously by synthesis and joining of short Okazaki fragments. In prokaryotes, the leading strand replication apparatus consists of a DNA polymerase (pol III core), a sliding clamp (beta), and a clamp loader (gamma delta complex). The DNA primase (DnaG) is needed to form RNA primers. Normally, during replication of the lagging-strand DNA template, an RNA primer is removed either by an RNase H or by the 5 to 3 exonuclease activity of DNA pol I, and the DNA ligase joins the Okazaki fragments. In eukaryotes, three DNA polymerases (alpha, delta, and epsilon) have been identified. DNA primase forms a permanent complex with DNA polymerase alpha. PCNA and RFC function as a clamp and a clamp loader. FEN 1 and RNase H1 remove the RNA from the Okazaki fragments and DNA ligase I joins the DNA.

## Genes
  ligA_1 (SCMC78_08530): DNA ligase (NAD+) [K01972; EC 6.5.1.2]
  ligA_2 (SCMC78_18130): DNA ligase (NAD+) [K01972; EC 6.5.1.2]
  dnaB (SCMC78_36030): replicative DNA helicase [K02314; EC 5.6.2.3]
  dnaG (SCMC78_52720): DNA primase [K02316; EC 2.7.7.101]
  polA (SCMC78_57930): DNA polymerase I [K02335; EC 2.7.7.7]
  dnaE (SCMC78_56980): DNA polymerase III subunit alpha [K02337; EC 2.7.7.7]
  dnaN_1 (SCMC78_32850): DNA polymerase III subunit beta [K02338; EC 2.7.7.7]
  dnaN_2 (SCMC78_36360): DNA polymerase III subunit beta [K02338; EC 2.7.7.7]
  SCMC78_11900: 3'-5' exonuclease [K02342; EC 2.7.7.7]
  SCMC78_59390: DEDDh family exonuclease [K02342; EC 2.7.7.7]
